Toluene degradation in Propionibacterium freudenreichii subsp. shermanii (strain ATCC 9614 / CIP 103027 / CIRM-BIA1)
Subsystem of Path2Models BMID000000141126, a genome-scale metabolic model of Propionibacterium freudenreichii subsp. shermanii (strain ATCC 9614 / CIP 103027 / CIRM-BIA1). It holds 1 reaction and 1 gene.
The model assigns no subsystems; reactions are grouped by the KEGG pathway of their KEGG reaction, so a group may be only a fragment of its pathway. Arrows are two-way because the pipeline did not curate directions.

- H(+) + NADH(2-) + dioxygen + toluene <=> toluene-cis-1,2-dihydrodiol + NAD(+) in the intracellular. toluene,NADH:oxygen oxidoreductase (1,2-hydroxylating) (EC 1.14.12.11), encoded by PFREUD_14960. KEGG R03559.